One subsystem of SRR9219863.asm1 (Gibbons-Lab/2021_microbiome_course_data), a genome-scale metabolic model of an organism or community that the file does not name: 11 reactions and 9 genes.
The model file names no subsystems; reactions are grouped by the subsystem or pathway that their identifiers have in BiGG, VMH, KEGG or MetaCyc, so a group may be only a fragment of its pathway.

- H2O + Lactose-6-phosphate <-> D-Galactose 6-phosphate + Beta-D-Glucose in the cytosol. 6-phospho-beta-galactosidase, encoded by k141_212_58.
- ATP + Beta-D-Glucose -> ADP + Beta D glucose 6 phosphate + H+ in the cytosol. ATP D-glucose 6-phosphotransferase, encoded by k141_1216_9.
- Arbutin 6-phosphate + H2O -> Beta D glucose 6 phosphate + Hydroquinone in the cytosol. Arbutin 6-phosphate glucohydrolase, encoded by k141_949_65.
- Acetate + ATP -> Acetyl adenylate + Diphosphate in the cytosol. Acetate CoA ligase AMP-forming, encoded by k141_1227_95.
- Acetyl adenylate + CoA <-> Acetyl-CoA + AMP in the cytosol. Acetyl adenylate CoA ligase AMP-forming, encoded by k141_1227_95.
- ATP + D-Glucose -> ADP + D-Glucose 6-phosphate + H+ in the cytosol. Hexokinase (D-glucose:ATP), encoded by k141_1216_9.
- ATP + D-Fructose -> ADP + D-Fructose 6-phosphate + H+ in the cytosol. Hexokinase (D-fructose:ATP), encoded by k141_1164_117.
- ATP + Deamino-NAD+ + Ammonium -> AMP + NAD+ + Diphosphate + H+ in the cytosol. NAD synthase (nh3), encoded by k141_1227_158.
- 2-Phosphoglycolate + H2O -> Glycolate + Phosphate in the cytosol. Phosphoglycolate phosphatase, encoded by k141_365_3.
- ATP + D-Ribose -> ADP + Alpha-D-Ribose 5-phosphate + H+ in the cytosol. Ribokinase reversible, encoded by k141_684_91.
- ATP + D-Tagatose 6-phosphate -> ADP + D-Tagatose 1,6-biphosphate + H+ in the cytosol. Tagatose-6-phosphate kinase, encoded by k141_1164_119.

Subsystem: Carbohydrate Metabolism